# Butanoate metabolism - Brucella suis ZW046
KEGG pathway bsg00650
Organism: Brucella suis ZW046 (Prokaryotes > Bacteria > Alphaproteobacteria > Brucella)
The steps and any description are KEGG's general ones. This genome's genes are matched to them by orthology.
Class: Metabolism > Carbohydrate metabolism

GABA (gamma-Aminobutyrate) shunt (module M00027, partly present)
1. L-Glutamate => 4-Aminobutanoate. Reaction R00261. No gene is listed for this step.
2. 4-Aminobutanoate <=> Succinate semialdehyde. 4-Aminobutanoate + Pyruvate <=> Succinate semialdehyde + L-Alanine (R10178, EC 2.6.1.96). Catalysed by 4-aminobutyrate---pyruvate transaminase: IY72_00795.
3. Succinate semialdehyde => Succinate. Succinate semialdehyde + NAD+ + H2O <=> Succinate + NADH + H+ (R00713, EC 1.2.1.16). Catalysed by succinate-semialdehyde dehydrogenase / glutarate-semialdehyde dehydrogenase: IY72_07510, IY72_12605, IY72_16370, gabD (IY72_07865). Alternatively: Succinate semialdehyde + NADP+ + H2O <=> Succinate + NADPH + H+ (R00714, EC 1.2.1.16, 1.2.1.79). Catalysed by succinate-semialdehyde dehydrogenase / glutarate-semialdehyde dehydrogenase: IY72_07510, IY72_12605, IY72_16370, gabD.

Ketone body biosynthesis, acetyl-CoA => acetoacetate/3-hydroxybutyrate/acetone (module M00088, partly present)
1. Acetyl-CoA <=> Acetoacetyl-CoA. 2 Acetyl-CoA <=> CoA + Acetoacetyl-CoA (R00238, EC 2.3.1.9). Catalysed by acetyl-CoA C-acetyltransferase: IY72_14935, IY72_14095, IY72_12865, IY72_08455.
2. Acetoacetyl-CoA + Acetyl-CoA => (S)-3-Hydroxy-3-methylglutaryl-CoA. Reaction R01978. No gene is listed for this step.
3. (S)-3-Hydroxy-3-methylglutaryl-CoA => Acetoacetate + Acetyl-CoA. (S)-3-Hydroxy-3-methylglutaryl-CoA <=> Acetyl-CoA + Acetoacetate (R01360, EC 4.1.3.4). Catalysed by hydroxymethylglutaryl-CoA lyase: IY72_10825.
4. Acetoacetate <=> (R)-3-Hydroxybutanoate. (R)-3-Hydroxybutanoate + NAD+ <=> Acetoacetate + NADH + H+ (R01361, EC 1.1.1.30). Catalysed by 3-hydroxybutyrate dehydrogenase: IY72_14135, IY72_08495.
5. From the product of step 3: Acetoacetate => Acetone. Reaction R01366. No gene is listed for this step.

Further reactions
* Acetoacetate => Acetoacetyl-CoA. ATP + Acetoacetate + CoA <=> AMP + Diphosphate + Acetoacetyl-CoA (R01357, EC 6.2.1.16). Catalysed by acetoacetyl-CoA synthetase: IY72_10845.
* Succinate <=> Fumarate. Quinone + Succinate <=> Hydroquinone + Fumarate (R02164, EC 1.3.5.1). Catalysed by succinate dehydrogenase flavoprotein subunit: IY72_09070; succinate dehydrogenase iron-sulfur subunit: IY72_09065; succinate dehydrogenase cytochrome b subunit: IY72_09080; succinate dehydrogenase membrane anchor subunit: IY72_09075.
* Pyruvate => (S)-2-Acetolactate. (S)-2-Acetolactate + CO2 <=> 2 Pyruvate (R00226, EC 2.2.1.6). Catalysed by acetolactate synthase I/II/III large subunit: IY72_15675, IY72_06600; acetolactate synthase I/III small subunit: IY72_06595.
* Butanoyl-CoA => Crotonoyl-CoA. Butanoyl-CoA + FAD <=> FADH2 + Crotonoyl-CoA (R01175, EC 1.3.8.1). Catalysed by butyryl-CoA dehydrogenase: IY72_12860.
* Crotonoyl-CoA <=> (S)-3-Hydroxybutanoyl-CoA. (S)-3-Hydroxybutanoyl-CoA <=> Crotonoyl-CoA + H2O (R03026, EC 4.2.1.150, 4.2.1.17). Catalysed by enoyl-CoA hydratase: IY72_10735, IY72_09940, IY72_07565, IY72_11720, IY72_16425; short-chain-enoyl-CoA hydratase: IY72_10075; 3-hydroxyacyl-CoA dehydrogenase / enoyl-CoA hydratase / 3-hydroxybutyryl-CoA epimerase: IY72_14930.
* (S)-3-Hydroxybutanoyl-CoA <=> Acetoacetyl-CoA. (S)-3-Hydroxybutanoyl-CoA + NAD+ <=> Acetoacetyl-CoA + NADH + H+ (R01975, EC 1.1.1.35). Catalysed by 3-hydroxyacyl-CoA dehydrogenase / enoyl-CoA hydratase / 3-hydroxybutyryl-CoA epimerase: IY72_14930.
* (S)-3-Hydroxybutanoyl-CoA <=> Acetoacetyl-CoA. (S)-3-Hydroxybutanoyl-CoA + NADP+ <=> Acetoacetyl-CoA + NADPH + H+ (R01976, EC 1.1.1.157). Catalysed by 3-hydroxybutyryl-CoA dehydrogenase: IY72_09945, IY72_11725, IY72_16420, IY72_07560, IY72_09395.
* (S)-3-Hydroxybutanoyl-CoA <=> (R)-3-Hydroxybutanoyl-CoA (R03276, EC 5.1.2.3). Catalysed by 3-hydroxyacyl-CoA dehydrogenase / enoyl-CoA hydratase / 3-hydroxybutyryl-CoA epimerase: IY72_14930.
* Succinyl-CoA <=> Succinate. Succinyl-CoA + Acetate <=> Acetyl-CoA + Succinate (R10343, EC 2.8.3.18). Catalysed by succinyl-CoA:acetate CoA-transferase: IY72_04995.
